AGORA2 Christensenellaceae nov ERR1022455: Thiamine metabolism
Organism: Christensenellaceae nov ERR1022455
8 reactions and 10 genes.

reaction | equation | compartment | EC | gene rule | PMID
4-amino-5-hydroxymethyl-2-methylpyrimidine synthetase | 5-amino-1-(5-phospho-D-ribosyl)imidazole + H2O -> 4-Amino-5-hydroxymethyl-2-methylpyrimidine + glycolaldehyde + 0.5 O2 + phosphate | cytosol | - | ERR1022455.contigs.RAST.CDS.2279 | -
hydroxymethylpyrimidine kinase (ATP) | 4-Amino-5-hydroxymethyl-2-methylpyrimidine + ATP -> 4-Amino-2-methyl-5-phosphomethylpyrimidine + ADP + H+ | cytosol | 2.7.1.49 | ERR1022455.contigs.RAST.CDS.2278 | -
phosphomethylpyrimidine kinase | 4-Amino-2-methyl-5-phosphomethylpyrimidine + ATP -> 2-Methyl-4-amino-5-hydroxymethylpyrimidine diphosphate + ADP | cytosol | 2.7.4.7 | ERR1022455.contigs.RAST.CDS.2278 | -
thiamine-phosphate diphosphorylase | 2-Methyl-4-amino-5-hydroxymethylpyrimidine diphosphate + 4-Methyl-5-(2-phosphoethyl)-thiazole + H+ -> Diphosphate + Thiamin monophosphate | cytosol | 2.5.1.3 | ERR1022455.contigs.RAST.CDS.2276 | -
4-amino-2-methyl-5-phosphomethylpyrimidine synthetase | 5-amino-1-(5-phospho-D-ribosyl)imidazole + H2O + NAD+ -> 4-Amino-2-methyl-5-phosphomethylpyrimidine + 2 Formate + 3 H+ + NADH | cytosol | - | - | -
hydroxyethylthiazole kinase | 4-Methyl-5-(2-hydroxyethyl)-thiazole + ATP -> 4-Methyl-5-(2-phosphoethyl)-thiazole + ADP + H+ | cytosol | 2.7.1.50 | ERR1022455.contigs.RAST.CDS.2277 | -
thiazole phosphate synthesis | ATP + L-cysteine + 1-deoxy-D-xylulose 5-phosphate + L-tyrosine -> 4-Hydroxy-benzyl alcohol + 4-Methyl-5-(2-phosphoethyl)-thiazole + L-alanine + AMP + CO2 + H2O + H+ + Diphosphate | cytosol | - | (ERR1022455.contigs.RAST.CDS.382 or ERR1022455.contigs.RAST.CDS.746 or ERR1022455.contigs.RAST.CDS.1805) and unknown gene and ERR1022455.contigs.RAST.CDS.1463 and unknown gene and ERR1022455.contigs.RAST.CDS.1462 and unknown gene | -
Thiamin Pyrophosphokinase (Ec 2.7.6.2) | ATP + Thiamin -> AMP + H+ + Thiamine diphosphate | cytosol | 2.7.6.2 | ERR1022455.contigs.RAST.CDS.1573 | -